One subsystem of S. cerevisiae genome-scale model (bheavner/yeast_models), a genome-scale metabolic model of Saccharomyces cerevisiae: 4 reactions.

1. Sorbitol dehydrogenase 1, EC 1.1.1.14
   D-sorbitol + NAD(+) → D-fructose + NADH  (cytoplasm)

2. Xylulose kinase, EC 2.7.1.17
   ATP + D-xylulose → ADP + D-xylulose 5-phosphate  (cytoplasm)

3. Mannitol-1-phosphate 5-dehydrogenase, EC 1.1.1.17
   D-mannitol 1-phosphate + NAD(+) ⇌ beta-D-fructofuranose 6-phosphate + NADH  (cytoplasm)

4. Invertase 2, EC 3.2.1.26
   sucrose → D-fructose + alpha-D-glucose  (extracellular)

Subsystem: Metabolism of other sugars